Glycerolipid metabolism in Homo sapiens
Subsystem of blankName (QuantitativeBiology/ai-hackathon-humangem), a genome-scale metabolic model of Homo sapiens. It holds 76 reactions and 65 genes.

- glyceraldehyde + H+ + NADPH ⇌ glycerol + NADP+ in the cytosol. glycerol:NADP+ oxidoreductase (EC 1.1.1.1, 1.1.1.2, 1.1.1.21, 1.1.1.72), encoded by AKR1B1 or AKR1A1 or ADH6 or ADH1A or ADH7 or ADH1B or ADH5 or AKR1B10 or ADH4 or ADH1C. PMID 11716357, 6753936, 6815419, 8916913, 9693960.
- glyceraldehyde + H2O + NAD+ → glycerate + 2 H+ + NADH in the cytosol. D-Glyceraldehyde:NAD+ oxidoreductase (EC 1.2.1.3), encoded by ALDH3A2 or ALDH2 or ALDH1B1 or ALDH9A1 or ALDH7A1. PMID 12705826, 170276, 6189823, 6285247, 8155713.
- glycerol + NADP+ → glyceraldehyde + H+ + NADPH in the mitochondria. glycerol:NADP+ oxidoreductase (EC 1.1.1.1, 1.1.1.2, 1.1.1.21, 1.1.1.72), encoded by AKR1B1 or AKR1A1 or ADH6 or ADH1A or ADH7 or ADH1B or ADH5 or AKR1B10 or ADH4 or ADH1C. PMID 11716357, 6753936, 6815419, 8916913, 9693960.
- glyceraldehyde + H2O + NAD+ → glycerate + 2 H+ + NADH in the mitochondria. D-Glyceraldehyde:NAD+ oxidoreductase (EC 1.2.1.3), encoded by ALDH3A2 or ALDH2 or ALDH1B1 or ALDH9A1 or ALDH7A1. PMID 12705826, 170276, 6189823, 6285247, 8155713.
- H2O + PC-LD pool → 2-lysolecithin pool + H+ + fatty acid pool in the endoplasmic reticulum. phosphatidylcholine 2-acylhydrolase (EC 3.1.1.4), encoded by PLA2G10 or PLA2G3 or PLA2G4C or PLA2G4A or PLA2G2D or PLA2G12A or PLA2G5 or PLA2G2F or PLA2G4D or PLB1 or PLA2G4F or PLA2G1B or PLAAT3 or PLA2G6 or PLA2G4E or PLA2G2A or PLA2G2E or PLA2G4B. PMID 11275266, 14744027, 7356635.
- lauroyl-CoA + sn-glycerol-3-phosphate → 1-acylglycerol-3P-laur + CoA in the cytosol. MAR00486 (EC 2.3.1.15), encoded by GPAM or GPAT3 or GPAT4 or GPAT2. PMID 12573444, 17170135, 17389595.
- sn-glycerol-3-phosphate + tridecanoyl-CoA → 1-acylglycerol-3P-tridec + CoA in the cytosol. MAR00487 (EC 2.3.1.15), encoded by GPAM or GPAT3 or GPAT4 or GPAT2. PMID 12573444, 17170135, 17389595.
- myristoyl-CoA + sn-glycerol-3-phosphate → 1-acylglycerol-3P-myrist + CoA in the cytosol. MAR00488 (EC 2.3.1.15), encoded by GPAM or GPAT3 or GPAT4 or GPAT2. PMID 12573444, 17170135, 17389595.
- (9E)-tetradecenoyl-CoA + sn-glycerol-3-phosphate → 1-acylglycerol-3P-9-tetrade + CoA in the cytosol. MAR00489 (EC 2.3.1.15), encoded by GPAM or GPAT3 or GPAT4 or GPAT2. PMID 12573444, 17170135, 17389595.
- (7Z)-tetradecenoyl-CoA + sn-glycerol-3-phosphate → 1-acylglycerol-3P-7-tetrade + CoA in the cytosol. MAR00490 (EC 2.3.1.15), encoded by GPAM or GPAT3 or GPAT4 or GPAT2. PMID 12573444, 17170135, 17389595.
- 5-tetradecenoyl-CoA + sn-glycerol-3-phosphate → 1-acylglycerol-3P-5-tetrade + CoA in the cytosol. MAR00491 (EC 2.3.1.15), encoded by GPAM or GPAT3 or GPAT4 or GPAT2. PMID 12573444, 17170135, 17389595.
- pentadecanoyl-CoA + sn-glycerol-3-phosphate → 1-acylglycerol-3P-pentade + CoA in the cytosol. MAR00492 (EC 2.3.1.15), encoded by GPAM or GPAT3 or GPAT4 or GPAT2. PMID 12573444, 17170135, 17389595.
- palmitoyl-CoA + sn-glycerol-3-phosphate → 1-acylglycerol-3P-palm + CoA in the cytosol. MAR00493 (EC 2.3.1.15), encoded by GPAM or GPAT3 or GPAT4 or GPAT2. PMID 12573444, 17170135, 17389595.
- palmitoleoyl-CoA + sn-glycerol-3-phosphate → 1-acylglycerol-3P-palmn + CoA in the cytosol. MAR00494 (EC 2.3.1.15), encoded by GPAM or GPAT3 or GPAT4 or GPAT2. PMID 12573444, 17170135, 17389595.
- 7-hexadecenoyl-CoA + sn-glycerol-3-phosphate → 1-acylglycerol-3P-7-hexade + CoA in the cytosol. MAR00495 (EC 2.3.1.15), encoded by GPAM or GPAT3 or GPAT4 or GPAT2. PMID 12573444, 17170135, 17389595.
- heptadecanoyl-CoA + sn-glycerol-3-phosphate → 1-acylglycerol-3P-heptade + CoA in the cytosol. MAR00496 (EC 2.3.1.15), encoded by GPAM or GPAT3 or GPAT4 or GPAT2. PMID 12573444, 17170135, 17389595.
- (10Z)-heptadecenoyl-CoA + sn-glycerol-3-phosphate → 1-acylglycerol-3P-10-heptade + CoA in the cytosol. MAR00497 (EC 2.3.1.15), encoded by GPAM or GPAT3 or GPAT4 or GPAT2. PMID 12573444, 17170135, 17389595.
- 9-heptadecenoyl-CoA + sn-glycerol-3-phosphate → 1-acylglycerol-3P-9-heptade + CoA in the cytosol. MAR00498 (EC 2.3.1.15), encoded by GPAM or GPAT3 or GPAT4 or GPAT2. PMID 12573444, 17170135, 17389595.
- sn-glycerol-3-phosphate + stearoyl-CoA → 1-acylglycerol-3P-stea + CoA in the cytosol. MAR00499 (EC 2.3.1.15), encoded by GPAM or GPAT3 or GPAT4 or GPAT2. PMID 12573444, 17170135, 17389595.
- (13Z)-octadecenoyl-CoA + sn-glycerol-3-phosphate → 1-acylglycerol-3P-13-octade + CoA in the cytosol. MAR00500 (EC 2.3.1.15), encoded by GPAM or GPAT3 or GPAT4 or GPAT2. PMID 12573444, 17170135, 17389595.
- cis-vaccenoyl-CoA + sn-glycerol-3-phosphate → 1-acylglycerol-3P-cis-vac + CoA in the cytosol. MAR00501 (EC 2.3.1.15), encoded by GPAM or GPAT3 or GPAT4 or GPAT2. PMID 12573444, 17170135, 17389595.
- oleoyl-CoA + sn-glycerol-3-phosphate → 1-acylglycerol-3P-ol + CoA in the cytosol. MAR00502 (EC 2.3.1.15), encoded by GPAM or GPAT3 or GPAT4 or GPAT2. PMID 12573444, 17170135, 17389595.
- (9E)-octadecenoyl-CoA + sn-glycerol-3-phosphate → 1-acylglycerol-3P-9-octade + CoA in the cytosol. MAR00503 (EC 2.3.1.15), encoded by GPAM or GPAT3 or GPAT4 or GPAT2. PMID 12573444, 17170135, 17389595.
- (7Z)-octadecenoyl-CoA + sn-glycerol-3-phosphate → 1-acylglycerol-3P-7-octade + CoA in the cytosol. MAR00504 (EC 2.3.1.15), encoded by GPAM or GPAT3 or GPAT4 or GPAT2. PMID 12573444, 17170135, 17389595.
- (6Z,9Z)-octadecadienoyl-CoA + sn-glycerol-3-phosphate → 1-acylglycerol-3P-6,9-octa + CoA in the cytosol. MAR00505 (EC 2.3.1.15), encoded by GPAM or GPAT3 or GPAT4 or GPAT2. PMID 12573444, 17170135, 17389595.
- nonadecanoyl-CoA + sn-glycerol-3-phosphate → 1-acylglycerol-3P-nanode + CoA in the cytosol. MAR00506 (EC 2.3.1.15), encoded by GPAM or GPAT3 or GPAT4 or GPAT2.
- eicosanoyl-CoA + sn-glycerol-3-phosphate → 1-acylglycerol-3P-eico + CoA in the cytosol. MAR00507 (EC 2.3.1.15), encoded by GPAM or GPAT3 or GPAT4 or GPAT2. PMID 12573444, 17170135, 17389595.
- (13Z)-eicosenoyl-CoA + sn-glycerol-3-phosphate → 1-acylglycerol-3P-13-eicose + CoA in the cytosol. MAR00508 (EC 2.3.1.15), encoded by GPAM or GPAT3 or GPAT4 or GPAT2. PMID 12573444, 17170135, 17389595.
- (11Z)-eicosenoyl-CoA + sn-glycerol-3-phosphate → 1-acylglycerol-3P-11-eico + CoA in the cytosol. MAR00509 (EC 2.3.1.15), encoded by GPAM or GPAT3 or GPAT4 or GPAT2. PMID 12573444, 17170135, 17389595.
- 9-eicosenoyl-CoA + sn-glycerol-3-phosphate → 1-acylglycerol-3P-9-eicose + CoA in the cytosol. MAR00510 (EC 2.3.1.15), encoded by GPAM or GPAT3 or GPAT4 or GPAT2. PMID 12573444, 17170135, 17389595.
- (8Z,11Z)-eicosadienoyl-CoA + sn-glycerol-3-phosphate → 1-acylglycerol-3P-8,11-eico + CoA in the cytosol. MAR00511 (EC 2.3.1.15), encoded by GPAM or GPAT3 or GPAT4 or GPAT2. PMID 12573444, 17170135, 17389595.
- (5Z,8Z,11Z)-eicosatrienoyl-CoA + sn-glycerol-3-phosphate → 1-acylglycerol-3P-5,8,11-eico + CoA in the cytosol. MAR00512 (EC 2.3.1.15), encoded by GPAM or GPAT3 or GPAT4 or GPAT2. PMID 12573444, 17170135, 17389595.
- heneicosanoyl-CoA + sn-glycerol-3-phosphate → 1-acylglycerol-3P-heneico + CoA in the cytosol. MAR00513 (EC 2.3.1.15), encoded by GPAM or GPAT3 or GPAT4 or GPAT2.
- docosanoyl-CoA + sn-glycerol-3-phosphate → 1-acylglycerol-3P-docosa + CoA in the cytosol. MAR00514 (EC 2.3.1.15), encoded by GPAM or GPAT3 or GPAT4 or GPAT2. PMID 12573444, 17170135, 17389595.
- (13Z)-docosenoyl-CoA + sn-glycerol-3-phosphate → 1-acylglycerol-3P-13-docose + CoA in the cytosol. MAR00515 (EC 2.3.1.15), encoded by GPAM or GPAT3 or GPAT4 or GPAT2. PMID 12573444, 17170135, 17389595.
- (11Z)-docosenoyl-CoA + sn-glycerol-3-phosphate → 1-acylglycerol-3P-11-docose + CoA in the cytosol. MAR00516 (EC 2.3.1.15), encoded by GPAM or GPAT3 or GPAT4 or GPAT2. PMID 12573444, 17170135, 17389595.
- sn-glycerol-3-phosphate + tricosanoyl-CoA → 1-acylglycerol-3P-trico + CoA in the cytosol. MAR00517 (EC 2.3.1.15), encoded by GPAM or GPAT3 or GPAT4 or GPAT2. PMID 12573444, 17170135, 17389595.
- sn-glycerol-3-phosphate + tetracosanoyl-CoA → 1-acylglycerol-3P-tetraco + CoA in the cytosol. MAR00518 (EC 2.3.1.15), encoded by GPAM or GPAT3 or GPAT4 or GPAT2. PMID 12573444, 17170135, 17389595.
- (15Z)-tetracosenoyl-CoA + sn-glycerol-3-phosphate → 1-acylglycerol-3P-15-tetra + CoA in the cytosol. MAR00519 (EC 2.3.1.15), encoded by GPAM or GPAT3 or GPAT4 or GPAT2. PMID 12573444, 17170135, 17389595.
- hexacosanoyl-CoA + sn-glycerol-3-phosphate → 1-acylglycerol-3P-hexacosa + CoA in the cytosol. MAR00520 (EC 2.3.1.15), encoded by GPAM or GPAT3 or GPAT4 or GPAT2. PMID 12573444, 17170135, 17389595.
- hexacosenoyl-CoA + sn-glycerol-3-phosphate → 1-acylglycerol-3P-hexecose + CoA in the cytosol. MAR00521 (EC 2.3.1.15), encoded by GPAM or GPAT3 or GPAT4 or GPAT2. PMID 12573444, 17170135, 17389595.
- linolenoyl-CoA + sn-glycerol-3-phosphate → 1-acylglycerol-3P-linolen + CoA in the cytosol. MAR00522 (EC 2.3.1.15), encoded by GPAM or GPAT3 or GPAT4 or GPAT2. PMID 12573444, 17170135, 17389595.
- (6Z,9Z,12Z,15Z)-octadecatetraenoyl-CoA + sn-glycerol-3-phosphate → 1-acylglycerol-3P-6,9,12,15-octa + CoA in the cytosol. MAR00523 (EC 2.3.1.15), encoded by GPAM or GPAT3 or GPAT4 or GPAT2. PMID 12573444, 17170135, 17389595.
- (8Z,11Z,14Z,17Z)-eicosatetraenoyl-CoA + sn-glycerol-3-phosphate → 1-acylglycerol-3P-8,11,14,17-eico + CoA in the cytosol. MAR00524 (EC 2.3.1.15), encoded by GPAM or GPAT3 or GPAT4 or GPAT2. PMID 12573444, 17170135, 17389595.
- (5Z,8Z,11Z,14Z,17Z)-eicosapentaenoyl-CoA + sn-glycerol-3-phosphate → 1-acylglycerol-3P-5,8,11,14,17-eico + CoA in the cytosol. MAR00525 (EC 2.3.1.15), encoded by GPAM or GPAT3 or GPAT4 or GPAT2. PMID 12573444, 17170135, 17389595.
- (7Z,10Z,13Z,16Z,19Z)-docosapentaenoyl-CoA + sn-glycerol-3-phosphate → 1-acylglycerol-3P-7,10,13,16,19-docosa + CoA in the cytosol. MAR00526 (EC 2.3.1.15), encoded by GPAM or GPAT3 or GPAT4 or GPAT2. PMID 12573444, 17170135, 17389595.
- (9Z,12Z,15Z,18Z,21Z)-tetracosapentaenoyl-CoA + sn-glycerol-3-phosphate → 1-acylglycerol-3P-9,12,15,18,21-tetra + CoA in the cytosol. MAR00527 (EC 2.3.1.15), encoded by GPAM or GPAT3 or GPAT4 or GPAT2. PMID 12573444, 17170135, 17389595.
- (6Z,9Z,12Z,15Z,18Z,21Z)-tetracosahexaenoyl-CoA + sn-glycerol-3-phosphate → 1-acylglycerol-3P-6,9,12,15,18,21-tetra + CoA in the cytosol. MAR00528 (EC 2.3.1.15), encoded by GPAM or GPAT3 or GPAT4 or GPAT2. PMID 12573444, 17170135, 17389595.
- (4Z,7Z,10Z,13Z,16Z,19Z)-docosahexaenoyl-CoA + sn-glycerol-3-phosphate → 1-acylglycerol-3P-4,7,10,13,16,19-doco + CoA in the cytosol. MAR00529 (EC 2.3.1.15), encoded by GPAM or GPAT3 or GPAT4 or GPAT2. PMID 12573444, 17170135, 17389595.
- (11Z,14Z,17Z)-eicosatrienoyl-CoA + sn-glycerol-3-phosphate → 1-acylglycerol-3P-11,14,17-eico + CoA in the cytosol. MAR00530 (EC 2.3.1.15), encoded by GPAM or GPAT3 or GPAT4 or GPAT2. PMID 12573444, 17170135, 17389595.
- 13,16,19-docosatrienoyl-CoA + sn-glycerol-3-phosphate → 1-acylglycerol-3P-13,16,19-doco + CoA in the cytosol. MAR00531 (EC 2.3.1.15), encoded by GPAM or GPAT3 or GPAT4 or GPAT2. PMID 12573444, 17170135, 17389595.
- 10,13,16,19-docosatetraenoyl-CoA + sn-glycerol-3-phosphate → 1-acylglycerol-3P-10,13,16,19-doco + CoA in the cytosol. MAR00532 (EC 2.3.1.15), encoded by GPAM or GPAT3 or GPAT4 or GPAT2. PMID 12573444, 17170135, 17389595.
- 12,15,18,21-tetracosatetraenoyl-CoA + sn-glycerol-3-phosphate → 1-acylglycerol-3P-12,15,18,21-tetra + CoA in the cytosol. MAR00533 (EC 2.3.1.15), encoded by GPAM or GPAT3 or GPAT4 or GPAT2. PMID 12573444, 17170135, 17389595.
- linoleoyl-CoA + sn-glycerol-3-phosphate → 1-acylglycerol-3P-lin + CoA in the cytosol. MAR00534 (EC 2.3.1.15), encoded by GPAM or GPAT3 or GPAT4 or GPAT2. PMID 12573444, 17170135, 17389595.
- gamma-linolenoyl-CoA + sn-glycerol-3-phosphate → 1-acylglycerol-3P-gamma-lin + CoA in the cytosol. MAR00535 (EC 2.3.1.15), encoded by GPAM or GPAT3 or GPAT4 or GPAT2. PMID 12573444, 17170135, 17389595.
- dihomo-gamma-linolenoyl-CoA + sn-glycerol-3-phosphate → 1-acylglycerol-3P-dihomo-gamma + CoA in the cytosol. MAR00536 (EC 2.3.1.15), encoded by GPAM or GPAT3 or GPAT4 or GPAT2. PMID 12573444, 17170135, 17389595.
- arachidonyl-CoA + sn-glycerol-3-phosphate → 1-acylglycerol-3P-arach + CoA in the cytosol. MAR00537 (EC 2.3.1.15), encoded by GPAM or GPAT3 or GPAT4 or GPAT2. PMID 12573444, 17170135, 17389595.
- (7Z,10Z,13Z,16Z)-docosatetraenoyl-CoA + sn-glycerol-3-phosphate → 1-acylglycerol-3P-7,10,13,16-docosa + CoA in the cytosol. MAR00538 (EC 2.3.1.15), encoded by GPAM or GPAT3 or GPAT4 or GPAT2. PMID 12573444, 17170135, 17389595.
- (9Z,12Z,15Z,18Z)-tetracosatetraenoyl-CoA + sn-glycerol-3-phosphate → 1-acylglycerol-3P-9,12,15,18-tetraco + CoA in the cytosol. MAR00539 (EC 2.3.1.15), encoded by GPAM or GPAT3 or GPAT4 or GPAT2. PMID 12573444, 17170135, 17389595.
- (6Z,9Z,12Z,15Z,18Z)-tetracosapentaenoyl-CoA + sn-glycerol-3-phosphate → 1-acylglycerol-3P-6,9,12,15,18-tetraco + CoA in the cytosol. MAR00540 (EC 2.3.1.15), encoded by GPAM or GPAT3 or GPAT4 or GPAT2. PMID 12573444, 17170135, 17389595.
- (4Z,7Z,10Z,13Z,16Z)-docosapentaenoyl-CoA + sn-glycerol-3-phosphate → 1-acylglycerol-3P-4,7,10,13,16-docosa + CoA in the cytosol. MAR00541 (EC 2.3.1.15), encoded by GPAM or GPAT3 or GPAT4 or GPAT2. PMID 12573444, 17170135, 17389595.
- (11Z,14Z)-eicosadienoyl-CoA + sn-glycerol-3-phosphate → 1-acylglycerol-3P-11,14-eicosa + CoA in the cytosol. MAR00542 (EC 2.3.1.15), encoded by GPAM or GPAT3 or GPAT4 or GPAT2. PMID 12573444, 17170135, 17389595.
- (13Z,16Z)-docosadienoyl-CoA + sn-glycerol-3-phosphate → 1-acylglycerol-3P-13,16-docosa + CoA in the cytosol. MAR00543 (EC 2.3.1.15), encoded by GPAM or GPAT3 or GPAT4 or GPAT2. PMID 12573444, 17170135, 17389595.
- 10,13,16-docosatrienoyl-CoA + sn-glycerol-3-phosphate → 1-acylglycerol-3P-10,13,16-docosa + CoA in the cytosol. MAR00544 (EC 2.3.1.15), encoded by GPAM or GPAT3 or GPAT4 or GPAT2. PMID 12573444, 17170135, 17389595.
- 1-acylglycerol-LD-TG1 pool + ATP → ADP + H+ + 1-acylglycerol-3P pool in the cytosol. ATP:acylglycerol 3-phosphotransferase (EC 2.7.1.94), encoded by AGK.
- 1-acylglycerol-3P pool + acyl-CoA pool → CoA + phosphatidate-LD-TAG pool in the cytosol. acyl-CoA:1-acyl-sn-glycerol-3-phosphate 2-O-acyltransferase (EC 2.3.1.51), encoded by ABHD5 or AGPAT4 or MBOAT2 or AGPAT5 or AGPAT3 or AGPAT2 or MBOAT1 or LCLAT1 or AGPAT1. PMID 16620771.
- H2O + phosphatidate-LD-TAG pool → 1,2-diacylglycerol-LD-TAG pool + Pi in the cytosol. 1,2-diacyl-sn-glycerol 3-phosphate phosphohydrolase (EC 3.1.3.4), encoded by PLPP1 or LPIN2 or PLPPR2 or PLPPR4 or PLPPR3 or LPIN3 or LPIN1 or PLPP2 or PLPP5 or PLPP3 or PLPP4. PMID 15258914, 8403799.
- 1-acylglycerol-LD-PC pool + ATP → ADP + H+ + 1-acylglycerol-3P pool in the cytosol. ATP:acylglycerol 3-phosphotransferase (EC 2.7.1.94), encoded by AGK.
- 1-acylglycerol-LD-PE pool + ATP → ADP + H+ + 1-acylglycerol-3P pool in the cytosol. ATP:acylglycerol 3-phosphotransferase (EC 2.7.1.94), encoded by AGK.
- 1-acylglycerol-LD-PS pool + ATP → ADP + H+ + 1-acylglycerol-3P pool in the cytosol. ATP:acylglycerol 3-phosphotransferase (EC 2.7.1.94), encoded by AGK.
- 1-acylglycerol-LD-PI pool + ATP → ADP + H+ + 1-acylglycerol-3P pool in the cytosol. ATP:acylglycerol 3-phosphotransferase (EC 2.7.1.94), encoded by AGK.
- 1-acylglycerol-LD-SM pool + ATP → ADP + H+ + 1-acylglycerol-3P pool in the cytosol. ATP:acylglycerol 3-phosphotransferase (EC 2.7.1.94), encoded by AGK.
- ethanolamine-phosphate + H2O → acetaldehyde + H+ + NH3 + Pi in the cytosol. ethanolamine-phosphate phosphate-lyase (deaminating (EC 4.2.3.2), encoded by ETNPPL. PMID 5498429.
- DHAP + H2O ⇌ glycerone + Pi in the extracellular. Glycerone phosphate phosphohydrolase (EC 3.1.3.1), encoded by ALPL or ALPP or ALPG or ALPI. PMID 1730777, 3042787.
- H2O + PC-LD pool → 2-lysolecithin pool + H+ + fatty acid pool in the lysosome. phosphatidylcholine 2-acylhydrolase (EC 3.1.1.4), encoded by PLA2G10 or PLA2G3 or PLA2G4C or PLA2G4A or PLA2G2D or PLA2G12A or PLA2G5 or PLA2G2F or PLA2G4D or PLB1 or PLA2G4F or PLA2G1B or PLAAT3 or PLA2G6 or PLA2G4E or PLA2G2A or PLA2G2E or PLA2G4B. PMID 11275266, 14744027, 7356635.
- 1-alkyl-2-acylglycerol + CDP-ethanolamine → 1-alkyl-2-acylglycerophosphoethanolamine + CMP + H+ in the cytosol. CDPethanolamine:1-alkyl-2-acylglycerol ethanolaminephosphotransferase (EC 2.7.8.1), encoded by CEPT1 or SELENOI.

Genes: AKR1B1, AKR1A1, ADH6, ADH1A, ADH7, ADH1B, ADH5, AKR1B10, ADH4, ADH1C, ALDH3A2, ALDH2, ALDH1B1, ALDH9A1, ALDH7A1, PLA2G10, PLA2G3, PLA2G4C, PLA2G4A, PLA2G2D, PLA2G12A, PLA2G5, PLA2G2F, PLA2G4D, PLB1, PLA2G4F, PLA2G1B, PLAAT3, PLA2G6, PLA2G4E, PLA2G2A, PLA2G2E, PLA2G4B, GPAM, GPAT3, GPAT4, GPAT2, ABHD5, AGPAT4, MBOAT2, AGPAT5, AGPAT3, AGPAT2, MBOAT1, LCLAT1, AGPAT1, PLPP1, LPIN2, PLPPR2, PLPPR4, PLPPR3, LPIN3, LPIN1, PLPP2, PLPP5, PLPP3, PLPP4, AGK, ETNPPL, ALPL, ALPP, ALPG, ALPI, CEPT1, SELENOI